Cell Envelope Biosynthesis in an organism or community that the file does not name
Subsystem of bin20.mdl (vicru93/Community-scale-metabolic-modelling-in-AD), a genome-scale metabolic model of an organism or community that the file does not name. It holds 6 reactions and 3 genes.
The model file names no subsystems; reactions are grouped by the subsystem or pathway that their identifiers have in BiGG, VMH, KEGG or MetaCyc, so a group may be only a fragment of its pathway.

1. acyl-[acyl-carrier-protein] synthetase  (n-C16:1) (rxn08017_c0), EC 6.2.1.20
   ATP + ACP + hexadecenoate -> PPi + AMP + 2 H+ + Hexadecenoyl-ACP  (cytosol)
   Genes: bin20.fa_assembly.RAST.CDS.1516_mRNA and bin20.fa_assembly.RAST.CDS.1516
   MetaNetX MNXR135718

2. 3-hydroxyacyl-[acyl-carrier-protein] dehydratase (n-C12:1) (rxn07976_c0), EC 4.2.1.61
   (R)-3-hydroxy-cis-dodec-5-enoyl-[acyl-carrier protein] <-> H2O + trans-3-cis-5-dodecenoyl-[acyl-carrier protein]  (cytosol)
   Genes: bin20.fa_assembly.RAST.CDS.565
   MetaNetX MNXR94878

3. laurate-[acyl-carrier-protein] ligase (rxn08020_c0), EC 6.2.1.20
   ATP + ddca + ACP -> PPi + AMP + H+ + Dodecanoyl-ACP  (cytosol)
   Genes: bin20.fa_assembly.RAST.CDS.1516_mRNA and bin20.fa_assembly.RAST.CDS.1516
   MetaNetX MNXR117984

4. 3-hydroxyacyl-[acyl-carrier-protein] dehydratase (n-C18:0) (rxn07979_c0), EC 4.2.1.61
   R-3-Hydroxyoctadecanoyl-acyl-carrierprotein- <-> H2O + trans-octadec-2-enoyl-[acyl-carrier protein]  (cytosol)
   Genes: bin20.fa_assembly.RAST.CDS.565

5. acyl-[acyl-carrier-protein] synthetase  (n-C14:1) (rxn08015_c0), EC 6.2.1.20
   ATP + ACP + tetradecenoate -> PPi + AMP + 2 H+ + Tetradecenoyl-ACP  (cytosol)
   Genes: bin20.fa_assembly.RAST.CDS.1516_mRNA and bin20.fa_assembly.RAST.CDS.1516
   MetaNetX MNXR135716

6. 3-hydroxyacyl-[acyl-carrier-protein] dehydratase (n-C14:1) (rxn07977_c0), EC 4.2.1.61
   (R)-3-hydroxy-cis-myristol-7-eoyl-[acyl-carrier protein] <-> H2O + trans-3-cis-7-myristoleoyl-[acyl-carrier protein]  (cytosol)
   Genes: bin20.fa_assembly.RAST.CDS.565
   MetaNetX MNXR94880